Cardiolipin Biosynthesis CL(14:0/20:1(11Z)/20:4(8Z,11Z,14Z,17Z)/22:1(13Z)) (SMP0096954, PW097977)

Organism: Drosophila melanogaster
Category: Metabolite Pathway / Metabolic

Summary
Cardiolipin (CL) is an important component of the inner mitochondrial membrane where it constitutes about 20% of the total lipid composition. It is essential for the optimal function of numerous enzymes that are involved in mitochondrial energy metabolism (Wikipedia). Cardiolipin biosynthesis occurs mainly in the mitochondria, but there also exists an alternative synthesis route for CDP-diacylglycerol that takes place in the endoplasmic reticulum. This second route may supplement this pathway. All membrane-localized enzymes are coloured dark green in the image. First, dihydroxyacetone phosphate (or glycerone phosphate) from glycolysis is used by the cytosolic enzyme glycerol-3-phosphate dehydrogenase [NAD(+)] to synthesize sn-glycerol 3-phosphate. Second, the mitochondrial outer membrane enzyme glycerol-3-phosphate acyltransferase esterifies an acyl-group to the sn-1 position of sn-glycerol 3-phosphate to form 1-acyl-sn-glycerol 3-phosphate (lysophosphatidic acid or LPA). Third, the enzyme 1-acyl-sn-glycerol-3-phosphate acyltransferase converts LPA into phosphatidic acid (PA or 1,2-diacyl-sn-glycerol 3-phosphate) by esterifying an acyl-group to the sn-2 position of the glycerol backbone. PA is then transferred to the inner mitochondrial membrane to continue cardiolipin synthesis. Fourth, magnesium-dependent phosphatidate cytidylyltransferase catalyzes the conversion of PA into CDP-diacylglycerol. Fifth, CDP-diacylglycerol--glycerol-3-phosphate 3-phosphatidyltransferase synthesizes phosphatidylglycerophosphate (PGP). Sixth, phosphatidylglycerophosphatase and protein-tyrosine phosphatase dephosphorylates PGP to form phosphatidylglycerol (PG). Last, cardiolipin synthase catalyzes the synthesis of cardiolipin by transferring a phosphatidyl group from a second CDP-diacylglycerol to PG. It requires a divalent metal cation cofactor.

Reactions
1. NADH + Dihydroxyacetone phosphate + Hydrogen Ion => NAD + Glycerol 3-phosphate; enzyme: Glycerol-3-phosphate dehydrogenase [NAD(+)], cytoplasmic (Gpdh)
2. Tetradecanoyl-CoA + Glycerol 3-phosphate => Coenzyme A + LPA(14:0/0:0); enzyme: BcDNA.GH07066 (mino)
3. Gondoyl-CoA + LPA(14:0/0:0) => Coenzyme A + PA(14:0/20:1(11Z)); enzyme: 1-acyl-sn-glycerol-3-phosphate acyltransferase (Agpat1)
4. Transport: PA(14:0/20:1(11Z)) [Mitochondrial Outer Membrane] => PA(14:0/20:1(11Z)) [Mitochondrial Inner Membrane]
5. Cytidine triphosphate + PA(14:0/20:1(11Z)) => CDP-DG(14:0/20:1(11Z)) + Pyrophosphate; enzyme: Phosphatidate cytidylyltransferase (CdsA-RA); EC 2.7.7.41
6. CDP-DG(14:0/20:1(11Z)) + Glycerol 3-phosphate => Cytidine monophosphate + PGP(14:0/20:1(11Z)); enzyme: CDP-diacylglycerol--glycerol-3-phosphate 3-phosphatidyltransferase (PL D); EC 2.7.8.5
7. Water + PGP(14:0/20:1(11Z)) => Phosphate + PG(14:0/20:1(11Z)); enzyme: Phosphatidylglycerophosphatase and protein-tyrosine phosphatase 1 (PTPMT1)
8. CDP-DG(20:4(8Z,11Z,14Z,17Z)/22:1(13Z)) + PG(14:0/20:1(11Z)) => Cytidine monophosphate + CL(14:0/20:1(11Z)/20:4(8Z,11Z,14Z,17Z)/22:1(13Z)); enzyme: Probable cardiolipin synthase (CMP-forming) (CLS)

Linked pathways
Glycolysis via Dihydroxyacetone phosphate

Proteins
Phosphatidate cytidylyltransferase (CdsA-RA, B6IDT4); BcDNA.GH07066 (mino, Q9Y137); 1-acyl-sn-glycerol-3-phosphate acyltransferase (Agpat1, Q9VYJ4); Glycerol-3-phosphate dehydrogenase [NAD(+)], cytoplasmic (Gpdh, Q9VML0); CDP-diacylglycerol--glycerol-3-phosphate 3-phosphatidyltransferase (PL D, Q9VE36); Phosphatidylglycerophosphatase and protein-tyrosine phosphatase 1 (PTPMT1, Q9VCI6); Probable cardiolipin synthase (CMP-forming) (CLS, Q9VBN4)

Metabolites
CDP-DG(14:0/20:1(11Z)); CDP-DG(20:4(8Z,11Z,14Z,17Z)/22:1(13Z)); CL(14:0/20:1(11Z)/20:4(8Z,11Z,14Z,17Z)/22:1(13Z)); Coenzyme A; Cytidine monophosphate; Cytidine triphosphate; Dihydroxyacetone phosphate; Glycerol 3-phosphate; Gondoyl-CoA; Hydrogen Ion; LPA(14:0/0:0); NAD; NADH; PA(14:0/20:1(11Z)); PG(14:0/20:1(11Z)); PGP(14:0/20:1(11Z)); Phosphate; Pyrophosphate; Tetradecanoyl-CoA; Water

References
PMID 21676256, PMID 22409430, PMID 21985965, PMID 10731132, PMID 12537568, PMID 12537572